redball (asaldivar93/haematococcus_lacustris): G_Pyrimidine metabolism
Organism: an organism or community that the file does not name
75 reactions and 48 genes.

- ATP + CDP → ADP + CTP in the mitochondrion. ATP:CDP phosphotransferase, mitochondria (EC 2.7.4.6), encoded by KAJ9505876.1 or KAJ9505876.1.
- ATP + CMP → ADP + CDP in the cytoplasm. ATP:CMP phosphotransferase, encoded by KAJ9526039.1 or KAJ9527445.1.
- ATP + CDP → ADP + CTP in the cytoplasm. ATP:CDP phosphotransferase, encoded by KAJ9505876.1 or KAJ9505876.1.
- CTP + H2O → CDP + H+ + Phosphate in the cytoplasm. CTP phosphohydrolase, encoded by KAJ9534297.1 or KAJ9534428.1.
- CDP + H2O → CMP + H+ + Phosphate in the cytoplasm. CDP phosphohydrolase (EC 3.6.1.5, 3.6.1.6), encoded by KAJ9534297.1 or KAJ9534428.1. MetaNetX MNXR96559.
- CDP + Reduced thioredoxin → dCDP + H2O + Oxidized thioredoxin in the cytoplasm. 2'-Deoxycytidine diphosphate:oxidized-thioredoxin 2'-oxidoreductase, no gene assigned.
- ATP + dCDP → ADP + dCTP in the cytoplasm. ATP:dCDP phosphotransferase, encoded by KAJ9505876.1 or KAJ9505876.1.
- Cytidine + dCTP → CMP + dCDP + H+ in the cytoplasm. dCTP:cytidine 5'-phosphotransferase (EC 2.7.1.48), encoded by KAJ9518440.1. MetaNetX MNXR97200.
- dCTP + Uridine → dCDP + H+ + UMP in the cytoplasm. dCTP:uridine 5'-phosphotransferase (EC 2.7.1.48), encoded by KAJ9518440.1. MetaNetX MNXR97206.
- ATP + UMP → ADP + UDP in the cytoplasm. UMP kinase (EC 2.7.4.14, 2.7.4.22, 2.7.4.4), encoded by KAJ9526039.1 or KAJ9527445.1. Rhea 24400; MetaNetX MNXR105118.
- H2O + UMP → Phosphate + Uridine in the cytoplasm. Uridine 5'-monophosphate phosphohydrolase, encoded by KAJ9525484.1 or KAJ9527024.1 or KAJ9522108.1 or KAJ9522903.1 or KAJ9523125.1.
- ATP + Uridine → ADP + H+ + UMP in the cytoplasm. ATP:uridine 5'-phosphotransferase, encoded by KAJ9518440.1.
- Diphosphate + UMP ⇌ 5-Phospho-alpha-D-ribose 1-diphosphate + Uracil in the cytoplasm. uracil phosphoribosyltransferase (EC 2.4.2.9), no gene assigned. Rhea 13017; MetaNetX MNXR105142.
- Orotidine 5'-phosphate + Diphosphate ⇌ Orotate + 5-Phospho-alpha-D-ribose 1-diphosphate in the cytoplasm. orotate phosphoribosyltransferase (EC 2.4.2.10), encoded by KAJ9518560.1 or KAJ9518768.1.
- (S)-Dihydroorotate + O2 ⇌ Hydrogen peroxide + Orotate in the cytoplasm. dihydroorotate oxidase, encoded by KAJ9508510.1 or KAJ9509251.1 or KAJ9510871.1.
- Phosphate + Uridine ⇌ alpha-D-Ribose 1-phosphate + Uracil in the cytoplasm. uridine phosphorylase, no gene assigned.
- dATP + Uridine → dADP + H+ + UMP in the cytoplasm. dATP:uridine 5'-phosphotransferase (EC 2.7.1.48), encoded by KAJ9518440.1. MetaNetX MNXR97177.
- dGTP + Uridine → dGDP + H+ + UMP in the cytoplasm. dGTP:uridine 5'-phosphotransferase (EC 2.7.1.48), encoded by KAJ9518440.1. MetaNetX MNXR97351.
- dTTP + Uridine → dTDP + H+ + UMP in the cytoplasm. dTTP:uridine 5'-phosphotransferase (EC 2.7.1.48), encoded by KAJ9518440.1. MetaNetX MNXR97811.
- ATP + dTDP → ADP + dTTP in the cytoplasm. ATP:dTDP phosphotransferase, encoded by KAJ9505876.1 or KAJ9505876.1.
- dTTP + H2O → dTDP + H+ + Phosphate in the cytoplasm. dTTP nucleotidohydrolase (EC 3.6.1.39, 3.6.1.5), encoded by KAJ9534297.1 or KAJ9534428.1.
- dTDP + H2O → dTMP + H+ + Phosphate in the cytoplasm. dTDP phosphohydrolase (EC 3.6.1, 3.6.1.5), encoded by KAJ9534297.1 or KAJ9534428.1. MetaNetX MNXR97807.
- ATP + dTMP → ADP + dTDP in the cytoplasm. ATP:dTMP phosphotransferase, encoded by KAJ9534617.1 or KAJ9534731.1 or KAJ9534937.1 or KAJ9534940.1.
- dTMP + H2O → Phosphate + Thymidine in the cytoplasm. Thymidylate 5'-phosphohydrolase, encoded by KAJ9525484.1 or KAJ9527024.1 or KAJ9522108.1 or KAJ9522903.1 or KAJ9523125.1.
- ATP + Thymidine → ADP + dTMP + H+ in the cytoplasm. ATP:thymidine 5'-phosphotransferase (EC 2.7.1.145, 2.7.1.21), encoded by KAJ9510206.1 or KAJ9510803.1. Rhea 19129; MetaNetX MNXR104885.
- Cytidine + dTTP → CMP + dTDP + H+ in the cytoplasm. dTTP:cytidine 5'-phosphotransferase (EC 2.7.1.48), encoded by KAJ9518440.1. MetaNetX MNXR97808.
- dUTP + Uridine → dUDP + H+ + UMP in the cytoplasm. dUTP:uridine 5'-phosphotransferase (EC 2.7.1.48), encoded by KAJ9518440.1. MetaNetX MNXR97823.
- ATP + dUDP → ADP + dUTP in the cytoplasm. ATP:dUDP phosphotransferase, encoded by KAJ9505876.1 or KAJ9505876.1.
- Cytidine + dUTP → CMP + dUDP + H+ in the cytoplasm. dUTP:cytidine 5'-phosphotransferase (EC 2.7.1.48), encoded by KAJ9518440.1. MetaNetX MNXR97821.
- dUTP + H2O → dUMP + H+ + Diphosphate in the cytoplasm. dUTP nucleotidohydrolase, encoded by KAJ9513347.1 or KAJ9513855.1.
- ATP + dUMP → ADP + dUDP in the cytoplasm. dTMP kinase (EC 2.7.4.12, 2.7.4.13, 2.7.4.9), encoded by KAJ9534617.1 or KAJ9534731.1 or KAJ9534937.1 or KAJ9534940.1. Rhea 13517; MetaNetX MNXR97804.
- dUMP + H2O → Deoxyuridine + Phosphate in the cytoplasm. 2'-Deoxyuridine 5'-monophosphate phosphohydrolase (EC 3.1.3.5, 3.1.3.89), encoded by KAJ9525484.1 or KAJ9527024.1 or KAJ9522108.1 or KAJ9522903.1 or KAJ9523125.1. Rhea 29355; MetaNetX MNXR102028.
- ATP + Deoxyuridine → ADP + dUMP + H+ in the cytoplasm. ATP:deoxyuridine 5'-phosphotransferase (EC 2.7.1.145, 2.7.1.21), encoded by KAJ9510206.1 or KAJ9510803.1. Rhea 28206; MetaNetX MNXR97817.
- GTP + Uridine → GDP + H+ + UMP in the cytoplasm. GTP:uridine 5'-phosphotransferase, encoded by KAJ9518440.1.
- ITP + Uridine → H+ + IDP + UMP in the cytoplasm. ITP:uridine 5'-phosphotransferase, encoded by KAJ9518440.1.
- Uridine + UTP → H+ + UDP + UMP in the cytoplasm. UTP:uridine 5'-phosphotransferase (EC 2.7.1.48), encoded by KAJ9518440.1. MetaNetX MNXR105177.
- dCTP + H2O → dCMP + H+ + Diphosphate in the cytoplasm. dCTP nucleotidohydrolase, no gene assigned.
- ATP + dCMP → ADP + dCDP in the cytoplasm. ATP:dCMP phosphotransferase, encoded by KAJ9526039.1 or KAJ9527445.1.
- dCMP + H+ + H2O → dUMP + Ammonium in the cytoplasm. dCMP aminohydrolase, no gene assigned.
- dCMP + H2O → Deoxycytidine + Phosphate in the cytoplasm. 2'-Deoxycytidine 5'-monophosphate phosphohydrolase, encoded by KAJ9525484.1 or KAJ9527024.1 or KAJ9522108.1 or KAJ9522903.1 or KAJ9523125.1.
- Deoxycytidine + H+ + H2O → Deoxyuridine + Ammonium in the cytoplasm. Deoxycytidine aminohydrolase, no gene assigned.
- ATP + Deoxycytidine ⇌ ADP + dCMP + H+ in the cytoplasm. deoxycytidine kinase (EC 2.7.1.145, 2.7.1.213, 2.7.1.74), encoded by KAJ9512015.1 or KAJ9512945.1 or KAJ9513220.1.
- H+ + NADPH + Oxidized thioredoxin → NADP+ + Reduced thioredoxin in the cytoplasm. thioredoxin-disulfide reductase, cytosol, encoded by KAJ9523303.1 or KAJ9523483.1 or KAJ9532841.1.
- CTP + Reduced thioredoxin → dCTP + H2O + Oxidized thioredoxin in the cytoplasm. 2'-Deoxycytidine 5'-triphosphate:oxydized-thioredoxin 2'-oxidoreductase, no gene assigned.
- Reduced thioredoxin + UDP → dUDP + H2O + Oxidized thioredoxin in the cytoplasm. 2'-Deoxyuridine 5'-diphosphate:oxidized-thioredoxin 2'-oxidoreductase, no gene assigned.
- Reduced thioredoxin + UTP → dUTP + H2O + Oxidized thioredoxin in the cytoplasm. 2'-Deoxyuridine 5'-triphosphate:oxydized-thioredoxin 2'-oxidoreductase, no gene assigned.
- ATP + dCDP → ADP + dCTP in the mitochondrion. ATP:dCDP phosphotransferase, mitochondria (EC 2.7.4.6), encoded by KAJ9505876.1 or KAJ9505876.1.
- ATP + dTDP → ADP + dTTP in the mitochondrion. ATP:dTDP phosphotransferase, mitochondria (EC 2.7.4.6), encoded by KAJ9505876.1 or KAJ9505876.1.
- ATP + dUDP → ADP + dUTP in the mitochondrion. ATP:dUDP phosphotransferase, mitochondria (EC 2.7.4.6), encoded by KAJ9505876.1 or KAJ9505876.1.
- ATP + UDP → ADP + UTP in the cytoplasm. ATP:UDP phosphotransferase, encoded by KAJ9505876.1 or KAJ9505876.1.
- ATP + Ammonium + UTP → ADP + CTP + 2 H+ + Phosphate in the cytoplasm. UTP:ammonia ligase (ADP-forming), encoded by KAJ9516404.1 or KAJ9516479.1 or KAJ9516628.1.
- Cytidine + UTP → CMP + H+ + UDP in the cytoplasm. UTP:cytidine 5'-phosphotransferase (EC 2.7.1.48), encoded by KAJ9518440.1. MetaNetX MNXR105173.
- ATP + L-Glutamine + H2O + UTP → ADP + CTP + L-Glutamate + 2 H+ + Phosphate in the cytoplasm. UTP:L-glutamine amido-ligase (ADP-forming), encoded by KAJ9516404.1 or KAJ9516479.1 or KAJ9516628.1.
- H2O + UTP → H+ + Phosphate + UDP in the cytoplasm. UTP phosphohydrolase, encoded by KAJ9534297.1 or KAJ9534428.1.
- H2O + UTP → H+ + Diphosphate + UMP in the cytoplasm. Uridine triphosphate pyrophosphohydrolase, no gene assigned.
- ATP + UDP → ADP + UTP in the mitochondrion. ATP:UDP phosphotransferase, mitochondria (EC 2.7.4.6), encoded by KAJ9505876.1 or KAJ9505876.1.
- CMP + H2O → Cytidine + Phosphate in the cytoplasm. Cytidine-5'-monophosphate phosphohydrolase, encoded by KAJ9525484.1 or KAJ9527024.1 or KAJ9522108.1 or KAJ9522903.1 or KAJ9523125.1.
- ATP + Cytidine → ADP + CMP + H+ in the cytoplasm. ATP:cytidine 5'-phosphotransferase (EC 2.7.1.213, 2.7.1.48), encoded by KAJ9518440.1.
- Cytidine + H+ + H2O → Ammonium + Uridine in the cytoplasm. cytidine deaminase (EC 3.5.4.5), no gene assigned. Rhea 16069; MetaNetX MNXR97039.
- Cytidine + H2O → Cytosine + D-Ribose in the cytoplasm. Cytidine ribohydrolase, no gene assigned.
- Cytosine + H+ + H2O → Ammonium + Uracil in the cytoplasm. cytosine deaminase (EC 3.5.4.1), no gene assigned.
- Cytidine + dATP → CMP + dADP + H+ in the cytoplasm. dATP:cytidine 5'-phosphotransferase (EC 2.7.1.48), encoded by KAJ9518440.1. MetaNetX MNXR97172.
- Cytidine + dGTP → CMP + dGDP + H+ in the cytoplasm. dGTP:cytidine 5'-phosphotransferase (EC 2.7.1.48), encoded by KAJ9518440.1. MetaNetX MNXR97326.
- Cytidine + GTP → CMP + GDP + H+ in the cytoplasm. GTP:cytidine 5'-phosphotransferase, encoded by KAJ9518440.1.
- Cytidine + ITP → CMP + H+ + IDP in the cytoplasm. ITP:cytidine 5'-phosphotransferase (EC 2.7.1.48), encoded by KAJ9518440.1. MetaNetX MNXR100885.
- 2 ATP + L-Glutamine + H2O + Bicarbonate → 2 ADP + Carbamoyl phosphate + L-Glutamate + 2 H+ + Phosphate in the cytoplasm. hydrogen-carbonate:L-glutamine amido-ligase, encoded by KAJ9524722.1 or KAJ9524729.1 or (KAJ9524755.1 and KAJ9522284.1) or KAJ9522467.1 or KAJ9522773.1.
- L-Aspartate + Carbamoyl phosphate → N-Carbamoyl-L-aspartate + Phosphate in the cytoplasm. aspartate carbamoyltransferase, cytosol (EC 2.1.3.2), encoded by KAJ9528250.1 or KAJ9528623.1. Rhea 20013; MetaNetX MNXR96080.
- 2 ATP + L-Glutamine + H2O + Bicarbonate → 2 ADP + Carbamoyl phosphate + L-Glutamate + 2 H+ + Phosphate in the mitochondrion. hydrogen-carbonate:L-glutamine amido-ligase, mitochondria (EC 6.3.5.5), encoded by KAJ9524722.1 or KAJ9524729.1 or (KAJ9524755.1 and KAJ9522284.1) or KAJ9522467.1 or KAJ9522773.1. Rhea 18633; MetaNetX MNXR96485.
- L-Aspartate + Carbamoyl phosphate → N-Carbamoyl-L-aspartate + Phosphate in the mitochondrion. aspartate carbamoyltransferase, mitochondria (EC 2.1.3.2), encoded by KAJ9528250.1 or KAJ9528623.1. Rhea 20013; MetaNetX MNXR96080.
- N-Carbamoyl-L-aspartate ⇌ (S)-Dihydroorotate + H+ + H2O in the mitochondrion. dihydroorotase (EC 3.5.2.3), encoded by KAJ9517031.1 or KAJ9517496.1 or KAJ9520914.1 or KAJ9521048.1 or KAJ9521211.1 or KAJ9530683.1 or KAJ9530880.1. Rhea 24296; MetaNetX MNXR97428.
- (S)-Dihydroorotate + H+ + O2 ⇌ Hydrogen peroxide + Orotate in the mitochondrion. dihydroorotate oxidase, mitochondria (EC 1.3.99.11), encoded by KAJ9508510.1 or KAJ9509251.1 or KAJ9510871.1. Rhea 15441; MetaNetX MNXR97426.
- H+ + Orotidine 5'-phosphate → CO2 + UMP in the cytoplasm. orotidine-5'-phosphate decarboxylase (EC 4.1.1.23), encoded by KAJ9518560.1 or KAJ9518768.1.
- H+ + NADPH + Oxidized thioredoxin → NADP+ + Reduced thioredoxin in the chloroplast. thioredoxin-disulfide reductase, chloroplast (EC 1.6.4.5, 1.8.1.9), encoded by KAJ9523303.1 or KAJ9523483.1 or KAJ9532841.1 or KAJ9523303.1 or KAJ9523483.1 or KAJ9532841.1. MetaNetX MNXR104766.
- H2O + UDP-glucose → D-Glucose 1-phosphate + 2 H+ + UMP in the cytoplasm. UDP-glucose glucophosphohydrolase (EC 3.6.1.45, 3.6.1.8, 3.6.1.9), no gene assigned. Rhea 29555; MetaNetX MNXR143430.
- H2O + UDP → H+ + Phosphate + UMP in the cytoplasm. UDP phosphohydrolase, encoded by KAJ9534297.1 or KAJ9534428.1.